A KEGG organism pathway
Organism: Corynebacterium pseudotuberculosis Cp162 (Prokaryotes > Bacteria > Actinomycetota > Corynebacterium)
Projected from a reference pathway through KEGG orthologs, so not all of it need apply to this organism.

[Reaction sequence 1]
Step 1: L-Aspartate => 4-Phospho-L-aspartate. ATP + L-Aspartate <=> ADP + 4-Phospho-L-aspartate (R00480, EC 2.7.2.4). Catalysed by aspartate kinase: CP162_01000.
Step 2: 4-Phospho-L-aspartate => L-Aspartate 4-semialdehyde. L-Aspartate 4-semialdehyde + Orthophosphate + NADP+ <=> 4-Phospho-L-aspartate + NADPH + H+ (R02291, EC 1.2.1.11). Catalysed by aspartate-semialdehyde dehydrogenase: CP162_01010.
Step 3: L-Aspartate 4-semialdehyde => (2S,4S)-4-Hydroxy-2,3,4,5-tetrahydrodipicolinate. L-Aspartate 4-semialdehyde + Pyruvate <=> (2S,4S)-4-Hydroxy-2,3,4,5-tetrahydrodipicolinate + H2O (R10147, EC 4.3.3.7). Catalysed by 4-hydroxy-tetrahydrodipicolinate synthase: dapA (CP162_04740), CP162_08335, CP162_10650.
Step 4: (2S,4S)-4-Hydroxy-2,3,4,5-tetrahydrodipicolinate => 2,3,4,5-Tetrahydrodipicolinate. 2,3,4,5-Tetrahydrodipicolinate + NAD+ + H2O <=> (2S,4S)-4-Hydroxy-2,3,4,5-tetrahydrodipicolinate + NADH + H+ (R04198, EC 1.17.1.8). Catalysed by 4-hydroxy-tetrahydrodipicolinate reductase: CP162_04730. Alternatively: 2,3,4,5-Tetrahydrodipicolinate + NADP+ + H2O <=> (2S,4S)-4-Hydroxy-2,3,4,5-tetrahydrodipicolinate + NADPH + H+ (R04199, EC 1.17.1.8). Catalysed by 4-hydroxy-tetrahydrodipicolinate reductase: CP162_04730.
Step 5: 2,3,4,5-Tetrahydrodipicolinate => N-Succinyl-2-L-amino-6-oxoheptanedioate. Succinyl-CoA + 2,3,4,5-Tetrahydrodipicolinate + H2O <=> CoA + N-Succinyl-2-L-amino-6-oxoheptanedioate (R04365, EC 2.3.1.117). Catalysed by 2,3,4,5-tetrahydropyridine-2,6-dicarboxylate N-succinyltransferase: CP162_07205, dapD (CP162_07215).
Step 6: N-Succinyl-2-L-amino-6-oxoheptanedioate => N-Succinyl-LL-2,6-diaminoheptanedioate. N-Succinyl-LL-2,6-diaminoheptanedioate + 2-Oxoglutarate <=> N-Succinyl-2-L-amino-6-oxoheptanedioate + L-Glutamate (R04475, EC 2.6.1.17). Catalysed by acetylornithine/N-succinyldiaminopimelate aminotransferase: CP162_06320; N-succinyldiaminopimelate aminotransferase: CP162_07405.
Step 7: N-Succinyl-LL-2,6-diaminoheptanedioate => LL-2,6-Diaminoheptanedioate. N-Succinyl-LL-2,6-diaminoheptanedioate + H2O <=> Succinate + LL-2,6-Diaminoheptanedioate (R02734, EC 3.5.1.18). Catalysed by succinyl-diaminopimelate desuccinylase: CP162_07200.
Step 8: LL-2,6-Diaminoheptanedioate <=> meso-2,6-Diaminoheptanedioate (R02735, EC 5.1.1.7). Catalysed by diaminopimelate epimerase: CP162_04850.
Step 9: meso-2,6-Diaminoheptanedioate => L-Lysine. meso-2,6-Diaminoheptanedioate <=> L-Lysine + CO2 (R00451, EC 4.1.1.20). Catalysed by diaminopimelate decarboxylase: CP162_03145, lysA (CP162_06930).

[Reaction sequence 2]
Step 1: 5-Phospho-alpha-D-ribose 1-diphosphate => 1-(5-Phospho-D-ribosyl)-ATP. 1-(5-Phospho-D-ribosyl)-ATP + Diphosphate <=> ATP + 5-Phospho-alpha-D-ribose 1-diphosphate (R01071, EC 2.4.2.17). Catalysed by ATP phosphoribosyltransferase: CP162_05855.
Step 2: 1-(5-Phospho-D-ribosyl)-ATP => Phosphoribosyl-AMP. 1-(5-Phospho-D-ribosyl)-ATP + H2O <=> Phosphoribosyl-AMP + Diphosphate (R04035, EC 3.6.1.31). Catalysed by phosphoribosyl-ATP pyrophosphohydrolase: CP162_05850.
Step 3: Phosphoribosyl-AMP => 5-(5-Phospho-D-ribosylaminoformimino)-1-(5-phosphoribosyl)-imidazole-4-carboxamide. Phosphoribosyl-AMP + H2O <=> 5-(5-Phospho-D-ribosylaminoformimino)-1-(5-phosphoribosyl)-imidazole-4-carboxamide (R04037, EC 3.5.4.19). Catalysed by phosphoribosyl-AMP cyclohydrolase: hisI (CP162_04295).
Step 4: 5-(5-Phospho-D-ribosylaminoformimino)-1-(5-phosphoribosyl)-imidazole-4-carboxamide <=> N-(5'-Phospho-D-1'-ribulosylformimino)-5-amino-1-(5''-phospho-D-ribosyl)-4-imidazolecarboxamide (R04640, EC 5.3.1.16). Catalysed by phosphoribosyl isomerase A: priA (CP162_04280).
Step 5: N-(5'-Phospho-D-1'-ribulosylformimino)-5-amino-1-(5''-phospho-D-ribosyl)-4-imidazolecarboxamide => D-erythro-1-(Imidazol-4-yl)glycerol 3-phosphate. N-(5'-Phospho-D-1'-ribulosylformimino)-5-amino-1-(5''-phospho-D-ribosyl)-4-imidazolecarboxamide + L-Glutamine <=> D-erythro-1-(Imidazol-4-yl)glycerol 3-phosphate + 1-(5'-Phosphoribosyl)-5-amino-4-imidazolecarboxamide + L-Glutamate (R04558, EC 4.3.2.10). Catalysed by imidazole glycerol-phosphate synthase subunit HisF: hisF (CP162_04290); imidazole glycerol-phosphate synthase subunit HisH: hisH (CP162_04275).
Step 6: D-erythro-1-(Imidazol-4-yl)glycerol 3-phosphate => 3-(Imidazol-4-yl)-2-oxopropyl phosphate. D-erythro-1-(Imidazol-4-yl)glycerol 3-phosphate <=> 3-(Imidazol-4-yl)-2-oxopropyl phosphate + H2O (R03457, EC 4.2.1.19). Catalysed by imidazoleglycerol-phosphate dehydratase: hisB (CP162_04260).
Step 7: 3-(Imidazol-4-yl)-2-oxopropyl phosphate => L-Histidinol phosphate. L-Histidinol phosphate + 2-Oxoglutarate <=> 3-(Imidazol-4-yl)-2-oxopropyl phosphate + L-Glutamate (R03243, EC 2.6.1.9). Catalysed by histidinol-phosphate aminotransferase: hisC (CP162_00735), CP162_04255, CP162_07625.
Step 8: L-Histidinol phosphate => L-Histidinol. L-Histidinol phosphate + H2O <=> L-Histidinol + Orthophosphate (R03013, EC 3.1.3.15). Catalysed by histidinol-phosphatase: hisN (CP162_07500).
Step 9: L-Histidinol => L-Histidinal. L-Histidinol + NAD+ <=> L-Histidinal + NADH + H+ (R03012, EC 1.1.1.23). Catalysed by histidinol dehydrogenase: hisD (CP162_04250).
Step 10: L-Histidinal => L-Histidine. L-Histidinal + H2O + NAD+ <=> L-Histidine + NADH + H+ (R01163, EC 1.1.1.23). Catalysed by histidinol dehydrogenase: hisD.

[Reaction sequence 3 (genes listed for only part of it)]
Step 1: Phosphoenolpyruvate + D-Erythrose 4-phosphate => 2-Dehydro-3-deoxy-D-arabino-heptonate 7-phosphate. Phosphoenolpyruvate + D-Erythrose 4-phosphate + H2O <=> 2-Dehydro-3-deoxy-D-arabino-heptonate 7-phosphate + Orthophosphate (R01826, EC 2.5.1.54). Catalysed by 3-deoxy-7-phosphoheptulonate synthase: CP162_04000.
Step 2: 2-Dehydro-3-deoxy-D-arabino-heptonate 7-phosphate => 3-Dehydroquinate. 2-Dehydro-3-deoxy-D-arabino-heptonate 7-phosphate <=> 3-Dehydroquinate + Orthophosphate (R03083, EC 4.2.3.4). Catalysed by 3-dehydroquinate synthase: CP162_05375.
Step 3: 3-Dehydroquinate => 3-Dehydroshikimate. 3-Dehydroquinate <=> 3-Dehydroshikimate + H2O (R03084, EC 4.2.1.10). Catalysed by 3-dehydroquinate dehydratase II: aroQ (CP162_05380).
Step 4: 3-Dehydroshikimate => Shikimate. Reaction R02413. No gene is listed for this step.
Step 5: Shikimate => Shikimate 3-phosphate. ATP + Shikimate <=> ADP + Shikimate 3-phosphate (R02412, EC 2.7.1.71). Catalysed by shikimate kinase: CP162_05370.
Step 6: Shikimate 3-phosphate => 5-O-(1-Carboxyvinyl)-3-phosphoshikimate. Phosphoenolpyruvate + Shikimate 3-phosphate <=> Orthophosphate + 5-O-(1-Carboxyvinyl)-3-phosphoshikimate (R03460, EC 2.5.1.19). Catalysed by 3-phosphoshikimate 1-carboxyvinyltransferase: aroA (CP162_02845).
Step 7: 5-O-(1-Carboxyvinyl)-3-phosphoshikimate => Chorismate. 5-O-(1-Carboxyvinyl)-3-phosphoshikimate <=> Chorismate + Orthophosphate (R01714, EC 4.2.3.5). Catalysed by chorismate synthase: aroC (CP162_05365).

[Reaction sequence 4]
Step 1: Chorismate => Anthranilate. Chorismate + Ammonia <=> Anthranilate + Pyruvate + H2O (R00985, EC 4.1.3.27). Catalysed by anthranilate synthase component I: CP162_10730; anthranilate synthase component II: CP162_10735. Alternatively: Chorismate + L-Glutamine <=> Anthranilate + Pyruvate + L-Glutamate (R00986, EC 4.1.3.27). Catalysed by anthranilate synthase component I: CP162_10730; anthranilate synthase component II: CP162_10735.
Step 2: Anthranilate => N-(5-Phospho-D-ribosyl)anthranilate. N-(5-Phospho-D-ribosyl)anthranilate + Diphosphate <=> Anthranilate + 5-Phospho-alpha-D-ribose 1-diphosphate (R01073, EC 2.4.2.18). Catalysed by anthranilate phosphoribosyltransferase: trpD (CP162_10740).
Step 3: N-(5-Phospho-D-ribosyl)anthranilate <=> 1-(2-Carboxyphenylamino)-1-deoxy-D-ribulose 5-phosphate (R03509, EC 5.3.1.24). Catalysed by indole-3-glycerol phosphate synthase / phosphoribosylanthranilate isomerase: trpCF (CP162_10745); phosphoribosyl isomerase A: priA.
Step 4: 1-(2-Carboxyphenylamino)-1-deoxy-D-ribulose 5-phosphate => Indoleglycerol phosphate. 1-(2-Carboxyphenylamino)-1-deoxy-D-ribulose 5-phosphate <=> Indoleglycerol phosphate + CO2 + H2O (R03508, EC 4.1.1.48). Catalysed by indole-3-glycerol phosphate synthase: trpC (CP162_04305); indole-3-glycerol phosphate synthase / phosphoribosylanthranilate isomerase: trpCF.
Step 5: Indoleglycerol phosphate => L-Tryptophan. L-Serine + Indoleglycerol phosphate <=> L-Tryptophan + D-Glyceraldehyde 3-phosphate + H2O (R02722, EC 4.2.1.20). Catalysed by tryptophan synthase alpha chain: trpA (CP162_10755); tryptophan synthase beta chain: trpB (CP162_10750).

[Reaction sequence 5]
Step 1: Glycerone phosphate <=> D-Glyceraldehyde 3-phosphate. D-Glyceraldehyde 3-phosphate <=> Glycerone phosphate (R01015, EC 5.3.1.1). Catalysed by triosephosphate isomerase (TIM): CP162_05555.
Step 2: D-Glyceraldehyde 3-phosphate <=> 3-Phospho-D-glyceroyl phosphate. D-Glyceraldehyde 3-phosphate + Orthophosphate + NAD+ <=> 3-Phospho-D-glyceroyl phosphate + NADH + H+ (R01061, EC 1.2.1.12). Catalysed by glyceraldehyde 3-phosphate dehydrogenase (phosphorylating): CP162_03540, gap (CP162_05545).
Step 3: 3-Phospho-D-glyceroyl phosphate <=> 3-Phospho-D-glycerate. ATP + 3-Phospho-D-glycerate <=> ADP + 3-Phospho-D-glyceroyl phosphate (R01512, EC 2.7.2.3). Catalysed by phosphoglycerate kinase: pgk (CP162_05550).
Step 4: 3-Phospho-D-glycerate <=> 2-Phospho-D-glycerate. 2-Phospho-D-glycerate <=> 3-Phospho-D-glycerate (R01518, EC 5.4.2.11). Catalysed by 2,3-bisphosphoglycerate-dependent phosphoglycerate mutase: CP162_01420.
Step 5: 2-Phospho-D-glycerate <=> Phosphoenolpyruvate. 2-Phospho-D-glycerate <=> Phosphoenolpyruvate + H2O (R00658, EC 4.2.1.11). Catalysed by enolase 1/2/3: CP162_03640.
Step 6: Phosphoenolpyruvate => Pyruvate. ATP + Pyruvate <=> ADP + Phosphoenolpyruvate (R00200, EC 2.7.1.40). Catalysed by pyruvate kinase: pyk (CP162_04315).

[Reaction sequence 6]
Step 1: L-Aspartate => 4-Phospho-L-aspartate. Reaction R00480 (CP162_01000), as in step 1 of reaction sequence 1.
Step 2: 4-Phospho-L-aspartate => L-Aspartate 4-semialdehyde. Reaction R02291 (CP162_01010), as in step 2 of reaction sequence 1.
Step 3: L-Aspartate 4-semialdehyde => L-Homoserine. L-Homoserine + NAD+ <=> L-Aspartate 4-semialdehyde + NADH + H+ (R01773, EC 1.1.1.3). Catalysed by homoserine dehydrogenase: CP162_06925. Alternatively: L-Homoserine + NADP+ <=> L-Aspartate 4-semialdehyde + NADPH + H+ (R01775, EC 1.1.1.3). Catalysed by homoserine dehydrogenase: CP162_06925.
Step 4: L-Homoserine => O-Phospho-L-homoserine. ATP + L-Homoserine <=> ADP + O-Phospho-L-homoserine (R01771, EC 2.7.1.39). Catalysed by homoserine kinase: CP162_06920.
Step 5: O-Phospho-L-homoserine => L-Threonine. O-Phospho-L-homoserine + H2O <=> L-Threonine + Orthophosphate (R01466, EC 4.2.3.1). Catalysed by threonine synthase: CP162_07550.

[Reaction sequence 7]
Step 1: L-Glutamate => N-Acetyl-L-glutamate. Acetyl-CoA + L-Glutamate <=> CoA + N-Acetyl-L-glutamate (R00259, EC 2.3.1.1). Catalysed by glutamate N-acetyltransferase / amino-acid N-acetyltransferase: argJ (CP162_06330); N-acetylglutamate synthase: CP162_09435.
Step 2: N-Acetyl-L-glutamate => N-Acetyl-L-glutamate 5-phosphate. ATP + N-Acetyl-L-glutamate <=> ADP + N-Acetyl-L-glutamate 5-phosphate (R02649, EC 2.7.2.8). Catalysed by acetylglutamate kinase: argB (CP162_06325).
Step 3: N-Acetyl-L-glutamate 5-phosphate => N-Acetyl-L-glutamate 5-semialdehyde. N-Acetyl-L-glutamate 5-semialdehyde + Orthophosphate + NADP+ <=> N-Acetyl-L-glutamate 5-phosphate + NADPH + H+ (R03443, EC 1.2.1.38). Catalysed by N-acetyl-gamma-glutamyl-phosphate reductase: CP162_06335.
Step 4: N-Acetyl-L-glutamate 5-semialdehyde => N-Acetylornithine. N-Acetylornithine + 2-Oxoglutarate <=> N-Acetyl-L-glutamate 5-semialdehyde + L-Glutamate (R02283, EC 2.6.1.11). Catalysed by acetylornithine/N-succinyldiaminopimelate aminotransferase: CP162_06320.
Step 5: N-Acetylornithine => L-Ornithine. N-Acetylornithine + L-Glutamate <=> L-Ornithine + N-Acetyl-L-glutamate (R02282, EC 2.3.1.35). Catalysed by glutamate N-acetyltransferase / amino-acid N-acetyltransferase: argJ.

[Reaction sequence 8]
Step 1: D-Fructose 6-phosphate + D-Glyceraldehyde 3-phosphate <=> D-Erythrose 4-phosphate + D-Xylulose 5-phosphate (R01067, EC 2.2.1.1). Catalysed by transketolase: CP162_05590.
Step 2: D-Erythrose 4-phosphate + D-Fructose 6-phosphate <=> Sedoheptulose 7-phosphate + D-Glyceraldehyde 3-phosphate. Sedoheptulose 7-phosphate + D-Glyceraldehyde 3-phosphate <=> D-Erythrose 4-phosphate + D-Fructose 6-phosphate (R08575, EC 2.2.1.2). Catalysed by transaldolase: tal (CP162_05585).
Step 3: Sedoheptulose 7-phosphate + D-Glyceraldehyde 3-phosphate <=> D-Ribose 5-phosphate + D-Xylulose 5-phosphate (R01641, EC 2.2.1.1). Catalysed by transketolase: CP162_05590.
Step 4: D-Xylulose 5-phosphate <=> D-Ribulose 5-phosphate. D-Ribulose 5-phosphate <=> D-Xylulose 5-phosphate (R01529, EC 5.1.3.1). Catalysed by ribulose-phosphate 3-epimerase: rpe (CP162_05495).
Step 5: D-Ribulose 5-phosphate <=> D-Ribose 5-phosphate. D-Ribose 5-phosphate <=> D-Ribulose 5-phosphate (R01056, EC 5.3.1.6). Catalysed by ribose 5-phosphate isomerase B: CP162_08190.

[Reaction sequence 9]
Step 1: 3-Phospho-D-glycerate <=> 3-Phosphonooxypyruvate. 3-Phospho-D-glycerate + NAD+ <=> 3-Phosphonooxypyruvate + NADH + H+ (R01513, EC 1.1.1.95). Catalysed by D-3-phosphoglycerate dehydrogenase / 2-oxoglutarate reductase: CP162_06615.
Step 2: 3-Phosphonooxypyruvate <=> O-Phospho-L-serine. O-Phospho-L-serine + 2-Oxoglutarate <=> 3-Phosphonooxypyruvate + L-Glutamate (R04173, EC 2.6.1.52). Catalysed by phosphoserine aminotransferase: serC (CP162_03065).
Step 3: O-Phospho-L-serine => L-Serine. O-Phospho-L-serine + H2O <=> L-Serine + Orthophosphate (R00582, EC 3.1.3.3). Catalysed by phosphoserine phosphatase: serB (CP162_08500).

[Reaction sequence 10]
Step 1: Oxaloacetate + Acetyl-CoA => Citrate. Citrate + CoA <=> Acetyl-CoA + H2O + Oxaloacetate (R00351, EC 2.3.3.1). Catalysed by citrate synthase: CP162_03070.
Step 2: Citrate => Isocitrate. Citrate <=> cis-Aconitate + H2O (R01325, EC 4.2.1.3). Catalysed by aconitate hydratase: acnA (CP162_05695). Then: Isocitrate <=> cis-Aconitate + H2O (R01900, EC 4.2.1.3). Catalysed by aconitate hydratase: acnA. Alternatively: Citrate <=> Isocitrate (R01324, EC 4.2.1.3). Catalysed by aconitate hydratase: acnA.
Step 3: Isocitrate => 2-Oxoglutarate. Isocitrate + NADP+ <=> Oxalosuccinate + NADPH + H+ (R01899, EC 1.1.1.42). Catalysed by isocitrate dehydrogenase: CP162_02505. Then: Oxalosuccinate <=> 2-Oxoglutarate + CO2 (R00268, EC 1.1.1.42). Catalysed by isocitrate dehydrogenase: CP162_02505. Alternatively: Isocitrate + NADP+ <=> 2-Oxoglutarate + CO2 + NADPH + H+ (R00267, EC 1.1.1.42). Catalysed by isocitrate dehydrogenase: CP162_02505.

[Reaction sequence 11]
Step 1: L-Glutamate => L-Glutamyl 5-phosphate. ATP + L-Glutamate <=> ADP + L-Glutamyl 5-phosphate (R00239, EC 2.7.2.11). Catalysed by glutamate 5-kinase: CP162_08075.
Step 2: L-Glutamyl 5-phosphate => L-Glutamate 5-semialdehyde. L-Glutamate 5-semialdehyde + Orthophosphate + NADP+ <=> L-Glutamyl 5-phosphate + NADPH + H+ (R03313, EC 1.2.1.41). Catalysed by glutamate-5-semialdehyde dehydrogenase: CP162_08055.
Step 3: L-Glutamate 5-semialdehyde => (S)-1-Pyrroline-5-carboxylate. L-Glutamate 5-semialdehyde <=> (S)-1-Pyrroline-5-carboxylate + H2O (R03314). Non-enzymatic.
Step 4: (S)-1-Pyrroline-5-carboxylate => L-Proline. L-Proline + NADP+ <=> (S)-1-Pyrroline-5-carboxylate + NADPH + H+ (R01251, EC 1.5.1.2). Catalysed by pyrroline-5-carboxylate reductase: proC (CP162_01450).

[Reaction sequence 12]
Step 1: Carbamoyl phosphate + L-Ornithine => L-Citrulline. Carbamoyl phosphate + L-Ornithine <=> Orthophosphate + L-Citrulline (R01398, EC 2.1.3.3). Catalysed by ornithine carbamoyltransferase: argF (CP162_06315).
Step 2: L-Citrulline + L-Aspartate => N-(L-Arginino)succinate. ATP + L-Citrulline + L-Aspartate <=> AMP + Diphosphate + N-(L-Arginino)succinate (R01954, EC 6.3.4.5). Catalysed by argininosuccinate synthase: CP162_06305.
Step 3: N-(L-Arginino)succinate => L-Arginine + Fumarate. N-(L-Arginino)succinate <=> Fumarate + L-Arginine (R01086, EC 4.3.2.1). Catalysed by argininosuccinate lyase: argH (CP162_06300).

[Reaction sequence 13]
Step 1: L-Serine => O-Acetyl-L-serine. L-Serine + Acetyl-CoA <=> O-Acetyl-L-serine + CoA (R00586, EC 2.3.1.30). Catalysed by serine O-acetyltransferase: cysE (CP162_08785).
Step 2: O-Acetyl-L-serine + Hydrogen sulfide => L-Cysteine. O-Acetyl-L-serine + Hydrogen sulfide <=> L-Cysteine + Acetate (R00897, EC 2.5.1.47). Catalysed by cysteine synthase: cysK (CP162_08780).

[Reaction sequence 14]
Step 1: Pyruvate => (S)-2-Acetolactate. (S)-2-Acetolactate + CO2 <=> 2 Pyruvate (R00226, EC 2.2.1.6). Catalysed by acetolactate synthase I/III small subunit: ilvN (CP162_06640).
Step 2: (S)-2-Acetolactate <=> 3-Hydroxy-3-methyl-2-oxobutanoic acid (R05071, EC 1.1.1.86). Catalysed by ketol-acid reductoisomerase: ilvC (CP162_06635).
Step 3: 3-Hydroxy-3-methyl-2-oxobutanoic acid => (R)-2,3-Dihydroxy-3-methylbutanoate. (R)-2,3-Dihydroxy-3-methylbutanoate + NADP+ <=> 3-Hydroxy-3-methyl-2-oxobutanoic acid + NADPH + H+ (R04440, EC 1.1.1.86). Catalysed by ketol-acid reductoisomerase: ilvC.
  Alternative to steps 2-3: (S)-2-Acetolactate => (R)-2,3-Dihydroxy-3-methylbutanoate. (R)-2,3-Dihydroxy-3-methylbutanoate + NADP+ <=> (S)-2-Acetolactate + NADPH + H+ (R04439, EC 1.1.1.86). Catalysed by ketol-acid reductoisomerase: ilvC.
Step 4: (R)-2,3-Dihydroxy-3-methylbutanoate => 3-Methyl-2-oxobutanoic acid. (R)-2,3-Dihydroxy-3-methylbutanoate <=> 3-Methyl-2-oxobutanoic acid + H2O (R04441, EC 4.2.1.9). Catalysed by dihydroxy-acid dehydratase: ilvD (CP162_06660).
Step 5: 3-Methyl-2-oxobutanoic acid <=> L-Valine. L-Valine + 2-Oxoglutarate <=> 3-Methyl-2-oxobutanoic acid + L-Glutamate (R01214, EC 2.6.1.42). Catalysed by branched-chain amino acid aminotransferase: CP162_03900.
Step 6: New starting compound: 2-Oxobutanoate => (S)-2-Aceto-2-hydroxybutanoate. Pyruvate + 2-Oxobutanoate <=> (S)-2-Aceto-2-hydroxybutanoate + CO2 (R08648, EC 2.2.1.6). Catalysed by acetolactate synthase I/III small subunit: ilvN.
Step 7: (S)-2-Aceto-2-hydroxybutanoate <=> (R)-3-Hydroxy-3-methyl-2-oxopentanoate (R05069, EC 1.1.1.86). Catalysed by ketol-acid reductoisomerase: ilvC.
Step 8: (R)-3-Hydroxy-3-methyl-2-oxopentanoate => (R)-2,3-Dihydroxy-3-methylpentanoate. (R)-2,3-Dihydroxy-3-methylpentanoate + NADP+ <=> (R)-3-Hydroxy-3-methyl-2-oxopentanoate + NADPH + H+ (R05068, EC 1.1.1.86). Catalysed by ketol-acid reductoisomerase: ilvC.
Step 9: (R)-2,3-Dihydroxy-3-methylpentanoate => (S)-3-Methyl-2-oxopentanoic acid. (R)-2,3-Dihydroxy-3-methylpentanoate <=> (S)-3-Methyl-2-oxopentanoic acid + H2O (R05070, EC 4.2.1.9). Catalysed by dihydroxy-acid dehydratase: ilvD.
Step 10: (S)-3-Methyl-2-oxopentanoic acid <=> L-Isoleucine. L-Isoleucine + 2-Oxoglutarate <=> (S)-3-Methyl-2-oxopentanoic acid + L-Glutamate (R02199, EC 2.6.1.42). Catalysed by branched-chain amino acid aminotransferase: CP162_03900.

[Reaction sequence 15 (genes listed for only part of it)]
Step 1: L-Aspartate => 4-Phospho-L-aspartate. Reaction R00480 (CP162_01000), as in step 1 of reaction sequence 1.
Step 2: 4-Phospho-L-aspartate => L-Aspartate 4-semialdehyde. Reaction R02291 (CP162_01010), as in step 2 of reaction sequence 1.
Step 3: L-Aspartate 4-semialdehyde => L-Homoserine. Reaction R01773 (CP162_06925), as in step 3 of reaction sequence 6. Alternatively: Reaction R01775 (CP162_06925), as in step 3 of reaction sequence 6.
Step 4: L-Homoserine => O-Succinyl-L-homoserine. Succinyl-CoA + L-Homoserine <=> CoA + O-Succinyl-L-homoserine (R01777, EC 2.3.1.46). Catalysed by homoserine O-acetyltransferase/O-succinyltransferase: CP162_02465.
Step 5: O-Succinyl-L-homoserine => L-Cystathionine. Reaction R03260. No gene is listed for this step.
Step 6: From the product of step 3: L-Homoserine => O-Phospho-L-homoserine. Reaction R01771 (CP162_06920), as in step 4 of reaction sequence 6.
Step 7: O-Phospho-L-homoserine => L-Cystathionine. Reaction R13363. No gene is listed for this step.
Step 8: L-Cystathionine => L-Homocysteine. Reaction R01286. No gene is listed for this step.
Step 9: L-Homocysteine => L-Methionine. 5-Methyltetrahydrofolate + L-Homocysteine <=> Tetrahydrofolate + L-Methionine (R00946, EC 2.1.1.13). Catalysed by 5-methyltetrahydrofolate--homocysteine methyltransferase: metH (CP162_05840).

[Reaction sequence 16]
Step 1: Chorismate <=> Prephenate (R01715, EC 5.4.99.5). Catalysed by chorismate mutase: CP162_03280.
Step 2: Prephenate => Phenylpyruvate. Prephenate <=> Phenylpyruvate + H2O + CO2 (R01373, EC 4.2.1.51). Catalysed by prephenate dehydratase: pheA (CP162_10215).
Step 3: Phenylpyruvate => L-Phenylalanine. L-Phenylalanine + 2-Oxoglutarate <=> Phenylpyruvate + L-Glutamate (R00694, EC 2.6.1.9). Catalysed by histidinol-phosphate aminotransferase: hisC, CP162_04255, CP162_07625.

[Reaction sequence 17]
Step 1: Chorismate => Prephenate. Reaction R01715 (CP162_03280), as in step 1 of reaction sequence 16.
Step 2: Prephenate => 3-(4-Hydroxyphenyl)pyruvate. Prephenate + NAD+ <=> 3-(4-Hydroxyphenyl)pyruvate + CO2 + NADH + H+ (R01728, EC 1.3.1.12). Catalysed by prephenate dehydrogenase: CP162_00805.
Step 3: 3-(4-Hydroxyphenyl)pyruvate => L-Tyrosine. L-Tyrosine + 2-Oxoglutarate <=> 3-(4-Hydroxyphenyl)pyruvate + L-Glutamate (R00734, EC 2.6.1.9). Catalysed by histidinol-phosphate aminotransferase: hisC, CP162_04255, CP162_07625.

[Reaction sequence 18 (genes listed for only part of it)]
Step 1: Pyruvate => (R)-2-Methylmalate. Reaction R07399. No gene is listed for this step.
Step 2: (R)-2-Methylmalate => 2-Methylmaleate. (R)-2-Methylmalate <=> 2-Methylmaleate + H2O (R03896, EC 4.2.1.35). Catalysed by 3-isopropylmalate/(R)-2-methylmalate dehydratase large subunit: leuC (CP162_06535); 3-isopropylmalate/(R)-2-methylmalate dehydratase small subunit: leuD (CP162_06530).
Step 3: 2-Methylmaleate => D-erythro-3-Methylmalate. 2-Methylmaleate + H2O <=> D-erythro-3-Methylmalate (R03898, EC 4.2.1.35). Catalysed by 3-isopropylmalate/(R)-2-methylmalate dehydratase large subunit: leuC; 3-isopropylmalate/(R)-2-methylmalate dehydratase small subunit: leuD.
Step 4: D-erythro-3-Methylmalate => 2-Oxobutanoate. 2-Oxobutanoate + CO2 + NADH + H+ <=> D-erythro-3-Methylmalate + NAD+ (R00994, EC 1.1.1.85). Catalysed by 3-isopropylmalate dehydrogenase: CP162_06610.

[Reaction sequence 19 (genes listed for only part of it)]
Step 1: D-Ribulose 5-phosphate + Formaldehyde <=> D-arabino-Hex-3-ulose 6-phosphate. Reaction R05338. No gene is listed for this step.
Step 2: D-arabino-Hex-3-ulose 6-phosphate <=> D-Fructose 6-phosphate. Reaction R05339. No gene is listed for this step.
Step 3: D-Fructose 6-phosphate <=> D-Fructose 1,6-bisphosphate. ATP + D-Fructose 6-phosphate <=> ADP + D-Fructose 1,6-bisphosphate (R00756, EC 2.7.1.11). Catalysed by ATP-dependent phosphofructokinase / diphosphate-dependent phosphofructokinase: CP162_06695.
Step 4: D-Fructose 1,6-bisphosphate <=> D-Glyceraldehyde 3-phosphate. D-Fructose 1,6-bisphosphate <=> Glycerone phosphate + D-Glyceraldehyde 3-phosphate (R01068, EC 4.1.2.13). Catalysed by fructose-bisphosphate aldolase, class II: fbaA (CP162_09625).

[Further reactions]
  L-Methionine => S-Adenosyl-L-methionine. Orthophosphate + Diphosphate + S-Adenosyl-L-methionine <=> ATP + L-Methionine + H2O (R00177, EC 2.5.1.6). Catalysed by S-adenosylmethionine synthetase: CP162_05470.
  L-Arogenate => L-Phenylalanine. L-Arogenate <=> L-Phenylalanine + H2O + CO2 (R00691, EC 4.2.1.51). Catalysed by prephenate dehydratase: pheA.
  L-Serine + L-Homocysteine => L-Cystathionine. L-Serine + L-Homocysteine <=> L-Cystathionine + H2O (R01290, EC 4.2.1.22). Catalysed by cystathionine beta-synthase: CP162_03140.
  D-Ribose 5-phosphate => 5-Phospho-alpha-D-ribose 1-diphosphate. ATP + D-Ribose 5-phosphate <=> AMP + 5-Phospho-alpha-D-ribose 1-diphosphate (R01049, EC 2.7.6.1). Catalysed by ribose-phosphate pyrophosphokinase: CP162_03595.
  Pyruvate => Oxaloacetate. ATP + Pyruvate + HCO3- <=> ADP + Orthophosphate + Oxaloacetate (R00344, EC 6.4.1.1). Catalysed by pyruvate carboxylase: CP162_02590.
  3-Methyl-2-oxobutanoic acid => alpha-Isopropylmalate. alpha-Isopropylmalate + CoA <=> Acetyl-CoA + 3-Methyl-2-oxobutanoic acid + H2O (R01213, EC 2.3.3.13). Catalysed by 2-isopropylmalate synthase: leuA (CP162_00945).
  alpha-Isopropylmalate => (2R,3S)-3-Isopropylmalate. (2R,3S)-3-Isopropylmalate <=> alpha-Isopropylmalate (R10170, EC 4.2.1.33). Catalysed by 3-isopropylmalate/(R)-2-methylmalate dehydratase large subunit: leuC; 3-isopropylmalate/(R)-2-methylmalate dehydratase small subunit: leuD.
  (2R,3S)-3-Isopropylmalate => 4-Methyl-2-oxopentanoate. (2R,3S)-3-Isopropylmalate + NAD+ <=> 4-Methyl-2-oxopentanoate + CO2 + NADH + H+ (R10052, EC 1.1.1.85). Catalysed by 3-isopropylmalate dehydrogenase: CP162_06610.
  L-Aspartate => L-Asparagine. ATP + L-Aspartate + L-Glutamine + H2O <=> AMP + Diphosphate + L-Asparagine + L-Glutamate (R00578, EC 6.3.5.4). Catalysed by asparagine synthase (glutamine-hydrolysing): asnB (CP162_03930).
  L-Glutamate => L-Glutamine. ATP + L-Glutamate + Ammonia <=> ADP + Orthophosphate + L-Glutamine (R00253, EC 6.3.1.2). Catalysed by glutamine synthetase: glnA (CP162_03840), CP162_07575.
  Glycine <=> L-Serine. 5,10-Methylenetetrahydrofolate + Glycine + H2O <=> Tetrahydrofolate + L-Serine (R00945, EC 2.1.2.1). Catalysed by glycine hydroxymethyltransferase: CP162_03715.
  L-Serine => Pyruvate. L-Serine <=> Pyruvate + Ammonia (R00220, EC 4.3.1.17). Catalysed by L-serine dehydratase: CP162_01960, CP162_05290.
  2-Oxoglutarate <=> L-Glutamate. L-Alanine + 2-Oxoglutarate <=> Pyruvate + L-Glutamate (R00258, EC 2.6.1.2). Catalysed by alanine-synthesizing transaminase: CP162_09935.
  (S)-1-Pyrroline-5-carboxylate => L-Proline. L-Proline + NAD+ <=> (S)-1-Pyrroline-5-carboxylate + NADH + H+ (R01248, EC 1.5.1.2). Catalysed by pyrroline-5-carboxylate reductase: proC.
  O-Phospho-L-serine => L-Cysteine. O-Phospho-L-serine + Hydrogen sulfide <=> L-Cysteine + Orthophosphate (R07274, EC 2.5.1.47). Catalysed by cysteine synthase: cysK.
  L-Histidinol => L-Histidine. L-Histidinol + 2 NAD+ + H2O <=> L-Histidine + 2 NADH + 2 H+ (R01158, EC 1.1.1.23). Catalysed by histidinol dehydrogenase: hisD.
  L-Leucine <=> 4-Methyl-2-oxopentanoate. L-Leucine + 2-Oxoglutarate <=> 4-Methyl-2-oxopentanoate + L-Glutamate (R01090, EC 2.6.1.42). Catalysed by branched-chain amino acid aminotransferase: CP162_03900.

The pathway described above: Biosynthesis of amino acids - Corynebacterium pseudotuberculosis Cp162
KEGG pathway cou01230
Class: Pathway map

[Modules complete in this genome]
  Serine biosynthesis, glycerate-3P => serine (M00020)
  Cysteine biosynthesis, serine => cysteine (M00021)
  Shikimate pathway, phosphoenolpyruvate + erythrose-4P => chorismate (M00022)
  Tryptophan biosynthesis, chorismate => tryptophan (M00023)
  Histidine biosynthesis, PRPP => histidine (M00026)
  Ornithine biosynthesis, glutamate => ornithine (M00028)
  Citrate cycle, first carbon oxidation, oxaloacetate => 2-oxoglutarate (M00010)
  Glycolysis, core module involving three-carbon compounds (M00002)
  PRPP biosynthesis, ribose-5P => PRPP (M00005)
  Pentose phosphate pathway, non-oxidative phase, fructose-6P => ribose-5P (M00007)
  Proline biosynthesis, glutamate => proline (M00015)
  Lysine biosynthesis, succinyl-DAP pathway, aspartate => lysine (M00016)
  Threonine biosynthesis, aspartate => homoserine => threonine (M00018)
  Leucine biosynthesis, 2-oxoisovalerate => 2-oxoisocaproate (M00432)
  Arginine biosynthesis, ornithine => arginine (M00844)
